Mus musculus (SchroederLabWSU/ecMMU1868-TPS): Drug metabolism (part 5 of 11)
Organism: Mus musculus
1421 reactions and 65 genes.

500. Efflux of Losartan-M4 (glucuronide derivative) into hepatic vein (reversible) (LSTNM4tev_REV)
   Losartan-M4 (glucuronide derivative) [extracellular] => Losartan-M4 (glucuronide derivative) [cytoplasm]

501. Oxidation of losartan to active metabolite EXP3174 (M6) in hepatocytes (LST4EXPhr_EXP_10)
   Losartan [endoplasmic_reticulum] + Oxygen [endoplasmic_reticulum] + 1.08636 prot_Q9JMA7 [cytoplasm] => H2O [endoplasmic_reticulum] + H+ [endoplasmic_reticulum] + Losartan-E3174/ losartan-M6 [endoplasmic_reticulum]
   Genes: Cyp3a41b

502. Oxidation of losartan to active metabolite EXP3174 (M6) in hepatocytes (LST4EXPhr_EXP_2)
   Losartan [endoplasmic_reticulum] + Oxygen [endoplasmic_reticulum] + 0.127567 prot_Q148B1 [cytoplasm] => H2O [endoplasmic_reticulum] + H+ [endoplasmic_reticulum] + Losartan-E3174/ losartan-M6 [endoplasmic_reticulum]
   Genes: Cyp2c65

503. Oxidation of losartan to active metabolite EXP3174 (M6) in hepatocytes (LST4EXPhr_EXP_3)
   Losartan [endoplasmic_reticulum] + Oxygen [endoplasmic_reticulum] + 0.621526 prot_D3Z707 [cytoplasm] => H2O [endoplasmic_reticulum] + H+ [endoplasmic_reticulum] + Losartan-E3174/ losartan-M6 [endoplasmic_reticulum]
   Genes: Cyp3a25

504. Oxidation of losartan to active metabolite EXP3174 (M6) in hepatocytes (LST4EXPhr_EXP_4)
   Losartan [endoplasmic_reticulum] + Oxygen [endoplasmic_reticulum] + 2.23172 prot_Q3UW87 [cytoplasm] => H2O [endoplasmic_reticulum] + H+ [endoplasmic_reticulum] + Losartan-E3174/ losartan-M6 [endoplasmic_reticulum]
   Genes: Cyp3a13

505. Oxidation of losartan to active metabolite EXP3174 (M6) in hepatocytes (LST4EXPhr_EXP_5)
   Losartan [endoplasmic_reticulum] + Oxygen [endoplasmic_reticulum] + 1.36025 prot_Q2KHL4 [cytoplasm] => H2O [endoplasmic_reticulum] + H+ [endoplasmic_reticulum] + Losartan-E3174/ losartan-M6 [endoplasmic_reticulum]
   Genes: Cyp3a16

506. Oxidation of losartan to active metabolite EXP3174 (M6) in hepatocytes (LST4EXPhr_EXP_6)
   Losartan [endoplasmic_reticulum] + Oxygen [endoplasmic_reticulum] + 5.52745 prot_Q9EQW4 [cytoplasm] => H2O [endoplasmic_reticulum] + H+ [endoplasmic_reticulum] + Losartan-E3174/ losartan-M6 [endoplasmic_reticulum]
   Genes: Cyp3a44

507. Oxidation of losartan to active metabolite EXP3174 (M6) in hepatocytes (LST4EXPhr_EXP_7)
   Losartan [endoplasmic_reticulum] + Oxygen [endoplasmic_reticulum] + 1.61021 prot_Q3UEN8 [cytoplasm] => H2O [endoplasmic_reticulum] + H+ [endoplasmic_reticulum] + Losartan-E3174/ losartan-M6 [endoplasmic_reticulum]
   Genes: Cyp3a11

508. Oxidation of losartan to active metabolite EXP3174 (M6) in hepatocytes (LST4EXPhr_EXP_8)
   Losartan [endoplasmic_reticulum] + Oxygen [endoplasmic_reticulum] + 2.9974 prot_A0A0G2JE14 [cytoplasm] => H2O [endoplasmic_reticulum] + H+ [endoplasmic_reticulum] + Losartan-E3174/ losartan-M6 [endoplasmic_reticulum]
   Genes: Cyp3a59

509. Oxidation of losartan to active metabolite EXP3174 (M6) in hepatocytes (LST4EXPhr_EXP_9)
   Losartan [endoplasmic_reticulum] + Oxygen [endoplasmic_reticulum] + 7.15903 prot_D3YYZ0 [cytoplasm] => H2O [endoplasmic_reticulum] + H+ [endoplasmic_reticulum] + Losartan-E3174/ losartan-M6 [endoplasmic_reticulum]
   Genes: Cyp3a57

510. Formation of losartan-N1-glucuronide in hepatocytes (LSTN1GLUChr_EXP_1)
   Losartan [endoplasmic_reticulum] + 0.0117232 prot_Q6XL46 [cytoplasm] + Uridine-5'-Diphosphate-Glucuronate [endoplasmic_reticulum] => Losartan-N1-glucuronide [endoplasmic_reticulum] + Uridine Diphosphate [endoplasmic_reticulum]
   Genes: Ugt1a9

511. LSTN1GLUCitr (reversible) (LSTN1GLUCitr_REV)
   Losartan-N1-glucuronide [endoplasmic_reticulum] => Losartan-N1-glucuronide [cytoplasm]

512. LSTN1GLUCitr
   Losartan-N1-glucuronide [cytoplasm] => Losartan-N1-glucuronide [endoplasmic_reticulum]

513. Efflux of Losartan-N1-glucuronide into hepatic vein (LSTN1GLUCtev)
   Losartan-N1-glucuronide [cytoplasm] => Losartan-N1-glucuronide [extracellular]

514. Efflux of Losartan-N1-glucuronide into hepatic vein (reversible) (LSTN1GLUCtev_REV)
   Losartan-N1-glucuronide [extracellular] => Losartan-N1-glucuronide [cytoplasm]

515. Formation of losartan-N1-glucuronide in hepatocytes (LSTN1GLUChr_EXP_2)
   Losartan [endoplasmic_reticulum] + 0.00440014 prot_D3Z7G0 [cytoplasm] + Uridine-5'-Diphosphate-Glucuronate [endoplasmic_reticulum] => Losartan-N1-glucuronide [endoplasmic_reticulum] + Uridine Diphosphate [endoplasmic_reticulum]
   Genes: Ugt1a10

516. Oxidation of losartan to Losartan-M1 in hepatocytes (LSTNM1hr_EXP_1)
   H+ [endoplasmic_reticulum] + Losartan [endoplasmic_reticulum] + NADPH [endoplasmic_reticulum] + Oxygen [endoplasmic_reticulum] + 269.115 prot_D6RJ25 [cytoplasm] => H2O [endoplasmic_reticulum] + Losartan-M1 [endoplasmic_reticulum] + NADP+ [endoplasmic_reticulum]
   Genes: Cyp2c66

517. LSTNM1itr (reversible) (LSTNM1itr_REV)
   Losartan-M1 [endoplasmic_reticulum] => Losartan-M1 [cytoplasm]

518. LSTNM1itr
   Losartan-M1 [cytoplasm] => Losartan-M1 [endoplasmic_reticulum]

519. Efflux of Losartan-M1 into hepatic vein (LSTNM1tev)
   Losartan-M1 [cytoplasm] => Losartan-M1 [extracellular]

520. Efflux of Losartan-M1 into hepatic vein (reversible) (LSTNM1tev_REV)
   Losartan-M1 [extracellular] => Losartan-M1 [cytoplasm]

521. Oxidation of losartan to Losartan-M1 in hepatocytes (LSTNM1hr_EXP_10)
   H+ [endoplasmic_reticulum] + Losartan [endoplasmic_reticulum] + NADPH [endoplasmic_reticulum] + Oxygen [endoplasmic_reticulum] + 0.224103 prot_Q9JMA7 [cytoplasm] => H2O [endoplasmic_reticulum] + Losartan-M1 [endoplasmic_reticulum] + NADP+ [endoplasmic_reticulum]
   Genes: Cyp3a41b

522. Oxidation of losartan to Losartan-M1 in hepatocytes (LSTNM1hr_EXP_2)
   H+ [endoplasmic_reticulum] + Losartan [endoplasmic_reticulum] + NADPH [endoplasmic_reticulum] + Oxygen [endoplasmic_reticulum] + 0.127567 prot_Q148B1 [cytoplasm] => H2O [endoplasmic_reticulum] + Losartan-M1 [endoplasmic_reticulum] + NADP+ [endoplasmic_reticulum]
   Genes: Cyp2c65

523. Oxidation of losartan to Losartan-M1 in hepatocytes (LSTNM1hr_EXP_3)
   H+ [endoplasmic_reticulum] + Losartan [endoplasmic_reticulum] + NADPH [endoplasmic_reticulum] + Oxygen [endoplasmic_reticulum] + 0.13059 prot_D3Z707 [cytoplasm] => H2O [endoplasmic_reticulum] + Losartan-M1 [endoplasmic_reticulum] + NADP+ [endoplasmic_reticulum]
   Genes: Cyp3a25

524. Oxidation of losartan to Losartan-M1 in hepatocytes (LSTNM1hr_EXP_4)
   H+ [endoplasmic_reticulum] + Losartan [endoplasmic_reticulum] + NADPH [endoplasmic_reticulum] + Oxygen [endoplasmic_reticulum] + 0.526455 prot_Q3UW87 [cytoplasm] => H2O [endoplasmic_reticulum] + Losartan-M1 [endoplasmic_reticulum] + NADP+ [endoplasmic_reticulum]
   Genes: Cyp3a13

525. Oxidation of losartan to Losartan-M1 in hepatocytes (LSTNM1hr_EXP_5)
   H+ [endoplasmic_reticulum] + Losartan [endoplasmic_reticulum] + NADPH [endoplasmic_reticulum] + Oxygen [endoplasmic_reticulum] + 0.357375 prot_Q2KHL4 [cytoplasm] => H2O [endoplasmic_reticulum] + Losartan-M1 [endoplasmic_reticulum] + NADP+ [endoplasmic_reticulum]
   Genes: Cyp3a16

526. Oxidation of losartan to Losartan-M1 in hepatocytes (LSTNM1hr_EXP_6)
   H+ [endoplasmic_reticulum] + Losartan [endoplasmic_reticulum] + NADPH [endoplasmic_reticulum] + Oxygen [endoplasmic_reticulum] + 3.34191 prot_Q9EQW4 [cytoplasm] => H2O [endoplasmic_reticulum] + Losartan-M1 [endoplasmic_reticulum] + NADP+ [endoplasmic_reticulum]
   Genes: Cyp3a44

527. Oxidation of losartan to Losartan-M1 in hepatocytes (LSTNM1hr_EXP_7)
   H+ [endoplasmic_reticulum] + Losartan [endoplasmic_reticulum] + NADPH [endoplasmic_reticulum] + Oxygen [endoplasmic_reticulum] + 0.304686 prot_Q3UEN8 [cytoplasm] => H2O [endoplasmic_reticulum] + Losartan-M1 [endoplasmic_reticulum] + NADP+ [endoplasmic_reticulum]
   Genes: Cyp3a11

528. Oxidation of losartan to Losartan-M1 in hepatocytes (LSTNM1hr_EXP_8)
   H+ [endoplasmic_reticulum] + Losartan [endoplasmic_reticulum] + NADPH [endoplasmic_reticulum] + Oxygen [endoplasmic_reticulum] + 0.228801 prot_A0A0G2JE14 [cytoplasm] => H2O [endoplasmic_reticulum] + Losartan-M1 [endoplasmic_reticulum] + NADP+ [endoplasmic_reticulum]
   Genes: Cyp3a59

529. Oxidation of losartan to Losartan-M1 in hepatocytes (LSTNM1hr_EXP_9)
   H+ [endoplasmic_reticulum] + Losartan [endoplasmic_reticulum] + NADPH [endoplasmic_reticulum] + Oxygen [endoplasmic_reticulum] + 1.23229 prot_D3YYZ0 [cytoplasm] => H2O [endoplasmic_reticulum] + Losartan-M1 [endoplasmic_reticulum] + NADP+ [endoplasmic_reticulum]
   Genes: Cyp3a57

530. Oxidation of losartan to Losartan-M2 in hepatocytes (LSTNM2hr_EXP_1)
   H+ [endoplasmic_reticulum] + Losartan [endoplasmic_reticulum] + NADPH [endoplasmic_reticulum] + Oxygen [endoplasmic_reticulum] + 269.115 prot_D6RJ25 [cytoplasm] => H2O [endoplasmic_reticulum] + Losartan-M2 [endoplasmic_reticulum] + NADP+ [endoplasmic_reticulum]
   Genes: Cyp2c66

531. LSTNM2itr (reversible) (LSTNM2itr_REV)
   Losartan-M2 [endoplasmic_reticulum] => Losartan-M2 [cytoplasm]

532. LSTNM2itr
   Losartan-M2 [cytoplasm] => Losartan-M2 [endoplasmic_reticulum]

533. Efflux of Losartan-M2 into hepatic vein (LSTNM2tev)
   Losartan-M2 [cytoplasm] => Losartan-M2 [extracellular]

534. Efflux of Losartan-M2 into hepatic vein (reversible) (LSTNM2tev_REV)
   Losartan-M2 [extracellular] => Losartan-M2 [cytoplasm]

535. Oxidation of losartan to Losartan-M2 in hepatocytes (LSTNM2hr_EXP_10)
   H+ [endoplasmic_reticulum] + Losartan [endoplasmic_reticulum] + NADPH [endoplasmic_reticulum] + Oxygen [endoplasmic_reticulum] + 0.224103 prot_Q9JMA7 [cytoplasm] => H2O [endoplasmic_reticulum] + Losartan-M2 [endoplasmic_reticulum] + NADP+ [endoplasmic_reticulum]
   Genes: Cyp3a41b

536. Oxidation of losartan to Losartan-M2 in hepatocytes (LSTNM2hr_EXP_2)
   H+ [endoplasmic_reticulum] + Losartan [endoplasmic_reticulum] + NADPH [endoplasmic_reticulum] + Oxygen [endoplasmic_reticulum] + 0.127567 prot_Q148B1 [cytoplasm] => H2O [endoplasmic_reticulum] + Losartan-M2 [endoplasmic_reticulum] + NADP+ [endoplasmic_reticulum]
   Genes: Cyp2c65

537. Oxidation of losartan to Losartan-M2 in hepatocytes (LSTNM2hr_EXP_3)
   H+ [endoplasmic_reticulum] + Losartan [endoplasmic_reticulum] + NADPH [endoplasmic_reticulum] + Oxygen [endoplasmic_reticulum] + 0.13059 prot_D3Z707 [cytoplasm] => H2O [endoplasmic_reticulum] + Losartan-M2 [endoplasmic_reticulum] + NADP+ [endoplasmic_reticulum]
   Genes: Cyp3a25

538. Oxidation of losartan to Losartan-M2 in hepatocytes (LSTNM2hr_EXP_4)
   H+ [endoplasmic_reticulum] + Losartan [endoplasmic_reticulum] + NADPH [endoplasmic_reticulum] + Oxygen [endoplasmic_reticulum] + 0.526455 prot_Q3UW87 [cytoplasm] => H2O [endoplasmic_reticulum] + Losartan-M2 [endoplasmic_reticulum] + NADP+ [endoplasmic_reticulum]
   Genes: Cyp3a13

539. Oxidation of losartan to Losartan-M2 in hepatocytes (LSTNM2hr_EXP_5)
   H+ [endoplasmic_reticulum] + Losartan [endoplasmic_reticulum] + NADPH [endoplasmic_reticulum] + Oxygen [endoplasmic_reticulum] + 0.357375 prot_Q2KHL4 [cytoplasm] => H2O [endoplasmic_reticulum] + Losartan-M2 [endoplasmic_reticulum] + NADP+ [endoplasmic_reticulum]
   Genes: Cyp3a16

540. Oxidation of losartan to Losartan-M2 in hepatocytes (LSTNM2hr_EXP_6)
   H+ [endoplasmic_reticulum] + Losartan [endoplasmic_reticulum] + NADPH [endoplasmic_reticulum] + Oxygen [endoplasmic_reticulum] + 3.34191 prot_Q9EQW4 [cytoplasm] => H2O [endoplasmic_reticulum] + Losartan-M2 [endoplasmic_reticulum] + NADP+ [endoplasmic_reticulum]
   Genes: Cyp3a44

541. Oxidation of losartan to Losartan-M2 in hepatocytes (LSTNM2hr_EXP_7)
   H+ [endoplasmic_reticulum] + Losartan [endoplasmic_reticulum] + NADPH [endoplasmic_reticulum] + Oxygen [endoplasmic_reticulum] + 0.304686 prot_Q3UEN8 [cytoplasm] => H2O [endoplasmic_reticulum] + Losartan-M2 [endoplasmic_reticulum] + NADP+ [endoplasmic_reticulum]
   Genes: Cyp3a11

542. Oxidation of losartan to Losartan-M2 in hepatocytes (LSTNM2hr_EXP_8)
   H+ [endoplasmic_reticulum] + Losartan [endoplasmic_reticulum] + NADPH [endoplasmic_reticulum] + Oxygen [endoplasmic_reticulum] + 0.228801 prot_A0A0G2JE14 [cytoplasm] => H2O [endoplasmic_reticulum] + Losartan-M2 [endoplasmic_reticulum] + NADP+ [endoplasmic_reticulum]
   Genes: Cyp3a59

543. Oxidation of losartan to Losartan-M2 in hepatocytes (LSTNM2hr_EXP_9)
   H+ [endoplasmic_reticulum] + Losartan [endoplasmic_reticulum] + NADPH [endoplasmic_reticulum] + Oxygen [endoplasmic_reticulum] + 1.23229 prot_D3YYZ0 [cytoplasm] => H2O [endoplasmic_reticulum] + Losartan-M2 [endoplasmic_reticulum] + NADP+ [endoplasmic_reticulum]
   Genes: Cyp3a57

544. Oxidation of losartan to Losartan-M5 in hepatocytes (LSTNM5hr_EXP_1)
   H+ [endoplasmic_reticulum] + Losartan [endoplasmic_reticulum] + NADPH [endoplasmic_reticulum] + Oxygen [endoplasmic_reticulum] + 269.115 prot_D6RJ25 [cytoplasm] => H2O [endoplasmic_reticulum] + Losartan-M5 [endoplasmic_reticulum] + NADP+ [endoplasmic_reticulum]
   Genes: Cyp2c66

545. LSTNM5itr (reversible) (LSTNM5itr_REV)
   Losartan-M5 [endoplasmic_reticulum] => Losartan-M5 [cytoplasm]

546. LSTNM5itr
   Losartan-M5 [cytoplasm] => Losartan-M5 [endoplasmic_reticulum]

547. Efflux of Losartan-M5 into hepatic vein (LSTNM5tev)
   Losartan-M5 [cytoplasm] => Losartan-M5 [extracellular]

548. Efflux of Losartan-M5 into hepatic vein (reversible) (LSTNM5tev_REV)
   Losartan-M5 [extracellular] => Losartan-M5 [cytoplasm]

549. Oxidation of losartan to Losartan-M5 in hepatocytes (LSTNM5hr_EXP_10)
   H+ [endoplasmic_reticulum] + Losartan [endoplasmic_reticulum] + NADPH [endoplasmic_reticulum] + Oxygen [endoplasmic_reticulum] + 0.224103 prot_Q9JMA7 [cytoplasm] => H2O [endoplasmic_reticulum] + Losartan-M5 [endoplasmic_reticulum] + NADP+ [endoplasmic_reticulum]
   Genes: Cyp3a41b

550. Oxidation of losartan to Losartan-M5 in hepatocytes (LSTNM5hr_EXP_2)
   H+ [endoplasmic_reticulum] + Losartan [endoplasmic_reticulum] + NADPH [endoplasmic_reticulum] + Oxygen [endoplasmic_reticulum] + 0.127567 prot_Q148B1 [cytoplasm] => H2O [endoplasmic_reticulum] + Losartan-M5 [endoplasmic_reticulum] + NADP+ [endoplasmic_reticulum]
   Genes: Cyp2c65

551. Oxidation of losartan to Losartan-M5 in hepatocytes (LSTNM5hr_EXP_3)
   H+ [endoplasmic_reticulum] + Losartan [endoplasmic_reticulum] + NADPH [endoplasmic_reticulum] + Oxygen [endoplasmic_reticulum] + 0.13059 prot_D3Z707 [cytoplasm] => H2O [endoplasmic_reticulum] + Losartan-M5 [endoplasmic_reticulum] + NADP+ [endoplasmic_reticulum]
   Genes: Cyp3a25

552. Oxidation of losartan to Losartan-M5 in hepatocytes (LSTNM5hr_EXP_4)
   H+ [endoplasmic_reticulum] + Losartan [endoplasmic_reticulum] + NADPH [endoplasmic_reticulum] + Oxygen [endoplasmic_reticulum] + 0.526455 prot_Q3UW87 [cytoplasm] => H2O [endoplasmic_reticulum] + Losartan-M5 [endoplasmic_reticulum] + NADP+ [endoplasmic_reticulum]
   Genes: Cyp3a13

553. Oxidation of losartan to Losartan-M5 in hepatocytes (LSTNM5hr_EXP_5)
   H+ [endoplasmic_reticulum] + Losartan [endoplasmic_reticulum] + NADPH [endoplasmic_reticulum] + Oxygen [endoplasmic_reticulum] + 0.357375 prot_Q2KHL4 [cytoplasm] => H2O [endoplasmic_reticulum] + Losartan-M5 [endoplasmic_reticulum] + NADP+ [endoplasmic_reticulum]
   Genes: Cyp3a16

554. Oxidation of losartan to Losartan-M5 in hepatocytes (LSTNM5hr_EXP_6)
   H+ [endoplasmic_reticulum] + Losartan [endoplasmic_reticulum] + NADPH [endoplasmic_reticulum] + Oxygen [endoplasmic_reticulum] + 3.34191 prot_Q9EQW4 [cytoplasm] => H2O [endoplasmic_reticulum] + Losartan-M5 [endoplasmic_reticulum] + NADP+ [endoplasmic_reticulum]
   Genes: Cyp3a44

555. Oxidation of losartan to Losartan-M5 in hepatocytes (LSTNM5hr_EXP_7)
   H+ [endoplasmic_reticulum] + Losartan [endoplasmic_reticulum] + NADPH [endoplasmic_reticulum] + Oxygen [endoplasmic_reticulum] + 0.304686 prot_Q3UEN8 [cytoplasm] => H2O [endoplasmic_reticulum] + Losartan-M5 [endoplasmic_reticulum] + NADP+ [endoplasmic_reticulum]
   Genes: Cyp3a11

556. Oxidation of losartan to Losartan-M5 in hepatocytes (LSTNM5hr_EXP_8)
   H+ [endoplasmic_reticulum] + Losartan [endoplasmic_reticulum] + NADPH [endoplasmic_reticulum] + Oxygen [endoplasmic_reticulum] + 0.228801 prot_A0A0G2JE14 [cytoplasm] => H2O [endoplasmic_reticulum] + Losartan-M5 [endoplasmic_reticulum] + NADP+ [endoplasmic_reticulum]
   Genes: Cyp3a59

557. Oxidation of losartan to Losartan-M5 in hepatocytes (LSTNM5hr_EXP_9)
   H+ [endoplasmic_reticulum] + Losartan [endoplasmic_reticulum] + NADPH [endoplasmic_reticulum] + Oxygen [endoplasmic_reticulum] + 1.23229 prot_D3YYZ0 [cytoplasm] => H2O [endoplasmic_reticulum] + Losartan-M5 [endoplasmic_reticulum] + NADP+ [endoplasmic_reticulum]
   Genes: Cyp3a57

558. Glucuronidation of losartan to losartan-M7/Losartan-N2-glucuronide in hepatocytes (LSTNM7hr_EXP_1)
   Losartan [endoplasmic_reticulum] + 0.0116487 prot_Q63886 [cytoplasm] + Uridine-5'-Diphosphate-Glucuronate [endoplasmic_reticulum] => Losartan-N2-glucuronide / Losartan-M7 [endoplasmic_reticulum] + Uridine Diphosphate [endoplasmic_reticulum]
   Genes: Ugt1a1

559. LSTNM7itr
   Losartan-N2-glucuronide / Losartan-M7 [endoplasmic_reticulum] => Losartan-N2-glucuronide / Losartan-M7 [cytoplasm]

560. Uptake of Losartan-N2-glucuronide / Losartan-M7 into hepatocytes via diffusion (reversible) (LSTNM7TDhc_REV)
   Losartan-N2-glucuronide / Losartan-M7 [cytoplasm] => Losartan-N2-glucuronide / Losartan-M7 [extracellular]

561. Uptake of Losartan-N2-glucuronide / Losartan-M7 into hepatocytes via diffusion (LSTNM7TDhc)
   Losartan-N2-glucuronide / Losartan-M7 [extracellular] => Losartan-N2-glucuronide / Losartan-M7 [cytoplasm]

562. LSTNM7itr (reversible) (LSTNM7itr_REV)
   Losartan-N2-glucuronide / Losartan-M7 [cytoplasm] => Losartan-N2-glucuronide / Losartan-M7 [endoplasmic_reticulum]

563. Glucuronidation of losartan to losartan-M7/Losartan-N2-glucuronide in hepatocytes (LSTNM7hr_EXP_2)
   Losartan [endoplasmic_reticulum] + 0.0116948 prot_P70691 [cytoplasm] + Uridine-5'-Diphosphate-Glucuronate [endoplasmic_reticulum] => Losartan-N2-glucuronide / Losartan-M7 [endoplasmic_reticulum] + Uridine Diphosphate [endoplasmic_reticulum]
   Genes: Ugt1a2

564. Glucuronidation of losartan to losartan-M7/Losartan-N2-glucuronide in hepatocytes (LSTNM7hr_EXP_3)
   Losartan [endoplasmic_reticulum] + 0.0116537 prot_B2RT14 [cytoplasm] + Uridine-5'-Diphosphate-Glucuronate [endoplasmic_reticulum] => Losartan-N2-glucuronide / Losartan-M7 [endoplasmic_reticulum] + Uridine Diphosphate [endoplasmic_reticulum]
   Genes: Ugt1a5

565. Glucuronidation of losartan to losartan-M7/Losartan-N2-glucuronide in hepatocytes (LSTNM7hr_EXP_4)
   Losartan [endoplasmic_reticulum] + 0.0117232 prot_Q6XL46 [cytoplasm] + Uridine-5'-Diphosphate-Glucuronate [endoplasmic_reticulum] => Losartan-N2-glucuronide / Losartan-M7 [endoplasmic_reticulum] + Uridine Diphosphate [endoplasmic_reticulum]
   Genes: Ugt1a9

566. Glucuronidation of losartan to losartan-M7/Losartan-N2-glucuronide in hepatocytes (LSTNM7hr_EXP_5)
   Losartan [endoplasmic_reticulum] + 0.00440014 prot_D3Z7G0 [cytoplasm] + Uridine-5'-Diphosphate-Glucuronate [endoplasmic_reticulum] => Losartan-N2-glucuronide / Losartan-M7 [endoplasmic_reticulum] + Uridine Diphosphate [endoplasmic_reticulum]
   Genes: Ugt1a10

567. Glucuronidation of losartan to losartan-M7/Losartan-N2-glucuronide in hepatocytes (LSTNM7hr_EXP_6)
   Losartan [endoplasmic_reticulum] + 0.0117464 prot_Q3UEI8 [cytoplasm] + Uridine-5'-Diphosphate-Glucuronate [endoplasmic_reticulum] => Losartan-N2-glucuronide / Losartan-M7 [endoplasmic_reticulum] + Uridine Diphosphate [endoplasmic_reticulum]
   Genes: Ugt2b35

568. Glucuronidation of losartan to losartan-M7/Losartan-N2-glucuronide in hepatocytes (LSTNM7hr_EXP_7)
   Losartan [endoplasmic_reticulum] + 0.0113713 prot_B7ZP03 [cytoplasm] + Uridine-5'-Diphosphate-Glucuronate [endoplasmic_reticulum] => Losartan-N2-glucuronide / Losartan-M7 [endoplasmic_reticulum] + Uridine Diphosphate [endoplasmic_reticulum]
   Genes: Ugt2b36

569. Glucuronidation of losartan to losartan-M7/Losartan-N2-glucuronide in hepatocytes (LSTNM7hr_EXP_8)
   Losartan [endoplasmic_reticulum] + 0.01167 prot_Q8R084 [cytoplasm] + Uridine-5'-Diphosphate-Glucuronate [endoplasmic_reticulum] => Losartan-N2-glucuronide / Losartan-M7 [endoplasmic_reticulum] + Uridine Diphosphate [endoplasmic_reticulum]
   Genes: Ugt2b1

570. Uptake of losartan via diffusion into enterocytes (reversible) (LSTNtd_REV)
   Losartan [cytoplasm] => Losartan [extracellular]

571. Efflux of losartan by P-gp from the enterocytes into lumen (LSTNtu)
   ATP [cytoplasm] + H2O [cytoplasm] + Losartan [cytoplasm] + 385.082 prot_A0A0G2JF49 [cytoplasm] => ADP [cytoplasm] + H+ [cytoplasm] + Losartan [extracellular] + Orthophosphate [cytoplasm]
   Genes: Abcb1b

572. Conversion of simvastatin pro-drug to active form (SMVHYDROhep)
   H2O + 1.55739 prot_Q99JS7 + simvastatin lactone form => H+ + simvastatin dihydroxy acid form  (cytoplasm)
   Genes: Pon3

573. Efflux of simvastatin dihydroxy acid form into bile (SMVACIDATPteb)
   ATP [cytoplasm] + H2O [cytoplasm] + 0.670853 prot_A0A0G2JF49 [cytoplasm] + simvastatin dihydroxy acid form [cytoplasm] => ADP [cytoplasm] + H+ [cytoplasm] + Orthophosphate [cytoplasm] + simvastatin dihydroxy acid form [extracellular]
   Genes: Abcb1b

574. Efflux of simvastatin dihydroxy acid form into hepatic vein (reversible) (SMVACIDtev_REV)
   simvastatin dihydroxy acid form [extracellular] => simvastatin dihydroxy acid form [cytoplasm]

575. SMVACIDitr
   simvastatin dihydroxy acid form [cytoplasm] => simvastatin dihydroxy acid form [endoplasmic_reticulum]

576. SMVACIDitr (reversible) (SMVACIDitr_REV)
   simvastatin dihydroxy acid form [endoplasmic_reticulum] => simvastatin dihydroxy acid form [cytoplasm]

577. Efflux of simvastatin dihydroxy acid form into hepatic vein (SMVACIDtev)
   simvastatin dihydroxy acid form [cytoplasm] => simvastatin dihydroxy acid form [extracellular]

578. Conversion of open acid form to lactone form of simvastatin (SMVLAChep)
   ATP + 0.910841 prot_standard + simvastatin dihydroxy acid form => AMP + Diphosphate + simvastatin lactone form  (cytoplasm)

579. SMVitr
   simvastatin lactone form [cytoplasm] => simvastatin lactone form [endoplasmic_reticulum]

580. Formation of 3,5-dihydrodoil simvastatin (35DSMVhep_EXP_1)
   H+ [endoplasmic_reticulum] + NADPH [endoplasmic_reticulum] + Oxygen [endoplasmic_reticulum] + 0.13059 prot_D3Z707 [cytoplasm] + simvastatin lactone form [endoplasmic_reticulum] => 3',5'-dihydrodiol-simvastatin-lactone form [endoplasmic_reticulum] + NADP+ [endoplasmic_reticulum]
   Genes: Cyp3a25

581. 35DSMVitr
   3',5'-dihydrodiol-simvastatin-lactone form [endoplasmic_reticulum] => 3',5'-dihydrodiol-simvastatin-lactone form [cytoplasm]

582. 35DSMVitr (reversible) (35DSMVitr_REV)
   3',5'-dihydrodiol-simvastatin-lactone form [cytoplasm] => 3',5'-dihydrodiol-simvastatin-lactone form [endoplasmic_reticulum]

583. Efflux of 3,5-dihydrodiol-simvastatin-lactone form into bile (35DSMVteb)
   3',5'-dihydrodiol-simvastatin-lactone form [cytoplasm] + ATP [cytoplasm] + H2O [cytoplasm] => 3',5'-dihydrodiol-simvastatin-lactone form [extracellular] + ADP [cytoplasm] + H+ [cytoplasm] + Orthophosphate [cytoplasm]

584. Formation of 3,5-dihydrodoil simvastatin (35DSMVhep_EXP_10)
   H+ [endoplasmic_reticulum] + NADPH [endoplasmic_reticulum] + Oxygen [endoplasmic_reticulum] + 0.127608 prot_P56655 [cytoplasm] + simvastatin lactone form [endoplasmic_reticulum] => 3',5'-dihydrodiol-simvastatin-lactone form [endoplasmic_reticulum] + NADP+ [endoplasmic_reticulum]
   Genes: Cyp2c38

585. Formation of 3,5-dihydrodoil simvastatin (35DSMVhep_EXP_11)
   H+ [endoplasmic_reticulum] + NADPH [endoplasmic_reticulum] + Oxygen [endoplasmic_reticulum] + 0.126443 prot_Q64458 [cytoplasm] + simvastatin lactone form [endoplasmic_reticulum] => 3',5'-dihydrodiol-simvastatin-lactone form [endoplasmic_reticulum] + NADP+ [endoplasmic_reticulum]
   Genes: Cyp2c29

586. Formation of 3,5-dihydrodoil simvastatin (35DSMVhep_EXP_12)
   H+ [endoplasmic_reticulum] + NADPH [endoplasmic_reticulum] + Oxygen [endoplasmic_reticulum] + 0.126695 prot_P56656 [cytoplasm] + simvastatin lactone form [endoplasmic_reticulum] => 3',5'-dihydrodiol-simvastatin-lactone form [endoplasmic_reticulum] + NADP+ [endoplasmic_reticulum]
   Genes: Cyp2c39

587. Formation of 3,5-dihydrodoil simvastatin (35DSMVhep_EXP_13)
   H+ [endoplasmic_reticulum] + NADPH [endoplasmic_reticulum] + Oxygen [endoplasmic_reticulum] + 10.2836 prot_Q91W87 [cytoplasm] + simvastatin lactone form [endoplasmic_reticulum] => 3',5'-dihydrodiol-simvastatin-lactone form [endoplasmic_reticulum] + NADP+ [endoplasmic_reticulum]
   Genes: Cyp2d22

588. Formation of 3,5-dihydrodoil simvastatin (35DSMVhep_EXP_2)
   H+ [endoplasmic_reticulum] + NADPH [endoplasmic_reticulum] + Oxygen [endoplasmic_reticulum] + 0.526455 prot_Q3UW87 [cytoplasm] + simvastatin lactone form [endoplasmic_reticulum] => 3',5'-dihydrodiol-simvastatin-lactone form [endoplasmic_reticulum] + NADP+ [endoplasmic_reticulum]
   Genes: Cyp3a13

589. Formation of 3,5-dihydrodoil simvastatin (35DSMVhep_EXP_3)
   H+ [endoplasmic_reticulum] + NADPH [endoplasmic_reticulum] + Oxygen [endoplasmic_reticulum] + 0.357375 prot_Q2KHL4 [cytoplasm] + simvastatin lactone form [endoplasmic_reticulum] => 3',5'-dihydrodiol-simvastatin-lactone form [endoplasmic_reticulum] + NADP+ [endoplasmic_reticulum]
   Genes: Cyp3a16

590. Formation of 3,5-dihydrodoil simvastatin (35DSMVhep_EXP_4)
   H+ [endoplasmic_reticulum] + NADPH [endoplasmic_reticulum] + Oxygen [endoplasmic_reticulum] + 3.34191 prot_Q9EQW4 [cytoplasm] + simvastatin lactone form [endoplasmic_reticulum] => 3',5'-dihydrodiol-simvastatin-lactone form [endoplasmic_reticulum] + NADP+ [endoplasmic_reticulum]
   Genes: Cyp3a44

591. Formation of 3,5-dihydrodoil simvastatin (35DSMVhep_EXP_5)
   H+ [endoplasmic_reticulum] + NADPH [endoplasmic_reticulum] + Oxygen [endoplasmic_reticulum] + 0.304686 prot_Q3UEN8 [cytoplasm] + simvastatin lactone form [endoplasmic_reticulum] => 3',5'-dihydrodiol-simvastatin-lactone form [endoplasmic_reticulum] + NADP+ [endoplasmic_reticulum]
   Genes: Cyp3a11

592. Formation of 3,5-dihydrodoil simvastatin (35DSMVhep_EXP_6)
   H+ [endoplasmic_reticulum] + NADPH [endoplasmic_reticulum] + Oxygen [endoplasmic_reticulum] + 0.228801 prot_A0A0G2JE14 [cytoplasm] + simvastatin lactone form [endoplasmic_reticulum] => 3',5'-dihydrodiol-simvastatin-lactone form [endoplasmic_reticulum] + NADP+ [endoplasmic_reticulum]
   Genes: Cyp3a59

593. Formation of 3,5-dihydrodoil simvastatin (35DSMVhep_EXP_7)
   H+ [endoplasmic_reticulum] + NADPH [endoplasmic_reticulum] + Oxygen [endoplasmic_reticulum] + 1.23229 prot_D3YYZ0 [cytoplasm] + simvastatin lactone form [endoplasmic_reticulum] => 3',5'-dihydrodiol-simvastatin-lactone form [endoplasmic_reticulum] + NADP+ [endoplasmic_reticulum]
   Genes: Cyp3a57

594. Formation of 3,5-dihydrodoil simvastatin (35DSMVhep_EXP_8)
   H+ [endoplasmic_reticulum] + NADPH [endoplasmic_reticulum] + Oxygen [endoplasmic_reticulum] + 0.224103 prot_Q9JMA7 [cytoplasm] + simvastatin lactone form [endoplasmic_reticulum] => 3',5'-dihydrodiol-simvastatin-lactone form [endoplasmic_reticulum] + NADP+ [endoplasmic_reticulum]
   Genes: Cyp3a41b

595. Formation of 3,5-dihydrodoil simvastatin (35DSMVhep_EXP_9)
   H+ [endoplasmic_reticulum] + NADPH [endoplasmic_reticulum] + Oxygen [endoplasmic_reticulum] + 0.131597 prot_Q9JMA7 [cytoplasm] + simvastatin lactone form [endoplasmic_reticulum] => 3',5'-dihydrodiol-simvastatin-lactone form [endoplasmic_reticulum] + NADP+ [endoplasmic_reticulum]
   Genes: Cyp3a41a

596. Oxidation of simvastatin to 6-beta-hydroxy simvastatin (6HSMVhep_EXP_1)
   H+ [endoplasmic_reticulum] + NADPH [endoplasmic_reticulum] + Oxygen [endoplasmic_reticulum] + 0.13059 prot_D3Z707 [cytoplasm] + simvastatin lactone form [endoplasmic_reticulum] => 6'-beta-hydroxy simvastatin lactone [endoplasmic_reticulum] + H2O [endoplasmic_reticulum] + NADP+ [endoplasmic_reticulum]
   Genes: Cyp3a25

597. Acid catalyzed rearrangement of 6-beta-hydroxy-simvastatin to 3-hydroxy simvastatin (3HSMVhep_EXP_1)
   6'-beta-hydroxy simvastatin lactone [endoplasmic_reticulum] + 0.62868 prot_D3Z707 [cytoplasm] => 3'-hydroxy-simvastatin-lactone form [endoplasmic_reticulum]
   Genes: Cyp3a25

598. 3HSMVitr
   3'-hydroxy-simvastatin-lactone form [endoplasmic_reticulum] => 3'-hydroxy-simvastatin-lactone form [cytoplasm]

599. Conversion of 3-hydroxy simvastatin lactone to acid form (3HSMVACIDhep)
   3'-hydroxy-simvastatin-lactone form + H2O + 1.55739 prot_Q99JS7 => 3'-hydroxy-simvastatin-acid form + H+  (cytoplasm)
   Genes: Pon3

600. Efflux of 3-hydroxy-simvastatin-acid form into bile (3HSMVACIDteb)
   3'-hydroxy-simvastatin-acid form [cytoplasm] + ATP [cytoplasm] + H2O [cytoplasm] => 3'-hydroxy-simvastatin-acid form [extracellular] + ADP [cytoplasm] + H+ [cytoplasm] + Orthophosphate [cytoplasm]

601. 3HSMVitr (reversible) (3HSMVitr_REV)
   3'-hydroxy-simvastatin-lactone form [cytoplasm] => 3'-hydroxy-simvastatin-lactone form [endoplasmic_reticulum]

602. Acid catalyzed rearrangement of 6-beta-hydroxy-simvastatin to 3-hydroxy simvastatin (3HSMVhep_EXP_10)
   6'-beta-hydroxy simvastatin lactone [endoplasmic_reticulum] + 0.127608 prot_P56655 [cytoplasm] => 3'-hydroxy-simvastatin-lactone form [endoplasmic_reticulum]
   Genes: Cyp2c38

603. Acid catalyzed rearrangement of 6-beta-hydroxy-simvastatin to 3-hydroxy simvastatin (3HSMVhep_EXP_11)
   6'-beta-hydroxy simvastatin lactone [endoplasmic_reticulum] + 0.126443 prot_Q64458 [cytoplasm] => 3'-hydroxy-simvastatin-lactone form [endoplasmic_reticulum]
   Genes: Cyp2c29

604. Acid catalyzed rearrangement of 6-beta-hydroxy-simvastatin to 3-hydroxy simvastatin (3HSMVhep_EXP_12)
   6'-beta-hydroxy simvastatin lactone [endoplasmic_reticulum] + 0.126695 prot_P56656 [cytoplasm] => 3'-hydroxy-simvastatin-lactone form [endoplasmic_reticulum]
   Genes: Cyp2c39

605. Acid catalyzed rearrangement of 6-beta-hydroxy-simvastatin to 3-hydroxy simvastatin (3HSMVhep_EXP_13)
   6'-beta-hydroxy simvastatin lactone [endoplasmic_reticulum] + 2.23544 prot_Q91W87 [cytoplasm] => 3'-hydroxy-simvastatin-lactone form [endoplasmic_reticulum]
   Genes: Cyp2d22

606. Acid catalyzed rearrangement of 6-beta-hydroxy-simvastatin to 3-hydroxy simvastatin (3HSMVhep_EXP_2)
   6'-beta-hydroxy simvastatin lactone [endoplasmic_reticulum] + 2.27493 prot_Q3UW87 [cytoplasm] => 3'-hydroxy-simvastatin-lactone form [endoplasmic_reticulum]
   Genes: Cyp3a13

607. Acid catalyzed rearrangement of 6-beta-hydroxy-simvastatin to 3-hydroxy simvastatin (3HSMVhep_EXP_3)
   6'-beta-hydroxy simvastatin lactone [endoplasmic_reticulum] + 2.29115 prot_Q2KHL4 [cytoplasm] => 3'-hydroxy-simvastatin-lactone form [endoplasmic_reticulum]
   Genes: Cyp3a16

608. Acid catalyzed rearrangement of 6-beta-hydroxy-simvastatin to 3-hydroxy simvastatin (3HSMVhep_EXP_4)
   6'-beta-hydroxy simvastatin lactone [endoplasmic_reticulum] + 2.27987 prot_Q9EQW4 [cytoplasm] => 3'-hydroxy-simvastatin-lactone form [endoplasmic_reticulum]
   Genes: Cyp3a44

609. Acid catalyzed rearrangement of 6-beta-hydroxy-simvastatin to 3-hydroxy simvastatin (3HSMVhep_EXP_5)
   6'-beta-hydroxy simvastatin lactone [endoplasmic_reticulum] + 2.28929 prot_Q3UEN8 [cytoplasm] => 3'-hydroxy-simvastatin-lactone form [endoplasmic_reticulum]
   Genes: Cyp3a11

610. Acid catalyzed rearrangement of 6-beta-hydroxy-simvastatin to 3-hydroxy simvastatin (3HSMVhep_EXP_6)
   6'-beta-hydroxy simvastatin lactone [endoplasmic_reticulum] + 0.682613 prot_A0A0G2JE14 [cytoplasm] => 3'-hydroxy-simvastatin-lactone form [endoplasmic_reticulum]
   Genes: Cyp3a59

611. Acid catalyzed rearrangement of 6-beta-hydroxy-simvastatin to 3-hydroxy simvastatin (3HSMVhep_EXP_7)
   6'-beta-hydroxy simvastatin lactone [endoplasmic_reticulum] + 2.30955 prot_D3YYZ0 [cytoplasm] => 3'-hydroxy-simvastatin-lactone form [endoplasmic_reticulum]
   Genes: Cyp3a57

612. Acid catalyzed rearrangement of 6-beta-hydroxy-simvastatin to 3-hydroxy simvastatin (3HSMVhep_EXP_8)
   6'-beta-hydroxy simvastatin lactone [endoplasmic_reticulum] + 0.354167 prot_Q9JMA7 [cytoplasm] => 3'-hydroxy-simvastatin-lactone form [endoplasmic_reticulum]
   Genes: Cyp3a41b

613. Acid catalyzed rearrangement of 6-beta-hydroxy-simvastatin to 3-hydroxy simvastatin (3HSMVhep_EXP_9)
   6'-beta-hydroxy simvastatin lactone [endoplasmic_reticulum] + 0.131597 prot_Q9JMA7 [cytoplasm] => 3'-hydroxy-simvastatin-lactone form [endoplasmic_reticulum]
   Genes: Cyp3a41a

614. 6HSMVitr
   6'-beta-hydroxy simvastatin lactone [endoplasmic_reticulum] => 6'-beta-hydroxy simvastatin lactone [cytoplasm]

615. Conversion of 6-beta-hydroxy simvastatin lactone to acid form (6HSMVACIDhep)
   6'-beta-hydroxy simvastatin lactone + H2O + 1.55739 prot_Q99JS7 => 6'-beta-hydroxy simvastatin acid + H+  (cytoplasm)
   Genes: Pon3

616. Efflux of 6-beta-hydroxy simvastatin acid into bile (6HSMVACIDteb)
   6'-beta-hydroxy simvastatin acid [cytoplasm] + ATP [cytoplasm] + H2O [cytoplasm] => 6'-beta-hydroxy simvastatin acid [extracellular] + ADP [cytoplasm] + H+ [cytoplasm] + Orthophosphate [cytoplasm]

617. 6HSMVitr (reversible) (6HSMVitr_REV)
   6'-beta-hydroxy simvastatin lactone [cytoplasm] => 6'-beta-hydroxy simvastatin lactone [endoplasmic_reticulum]

618. Oxidation of simvastatin to 6-beta-hydroxy simvastatin (6HSMVhep_EXP_10)
   H+ [endoplasmic_reticulum] + NADPH [endoplasmic_reticulum] + Oxygen [endoplasmic_reticulum] + 0.127608 prot_P56655 [cytoplasm] + simvastatin lactone form [endoplasmic_reticulum] => 6'-beta-hydroxy simvastatin lactone [endoplasmic_reticulum] + H2O [endoplasmic_reticulum] + NADP+ [endoplasmic_reticulum]
   Genes: Cyp2c38

619. Oxidation of simvastatin to 6-beta-hydroxy simvastatin (6HSMVhep_EXP_11)
   H+ [endoplasmic_reticulum] + NADPH [endoplasmic_reticulum] + Oxygen [endoplasmic_reticulum] + 0.126443 prot_Q64458 [cytoplasm] + simvastatin lactone form [endoplasmic_reticulum] => 6'-beta-hydroxy simvastatin lactone [endoplasmic_reticulum] + H2O [endoplasmic_reticulum] + NADP+ [endoplasmic_reticulum]
   Genes: Cyp2c29

620. Oxidation of simvastatin to 6-beta-hydroxy simvastatin (6HSMVhep_EXP_12)
   H+ [endoplasmic_reticulum] + NADPH [endoplasmic_reticulum] + Oxygen [endoplasmic_reticulum] + 0.126695 prot_P56656 [cytoplasm] + simvastatin lactone form [endoplasmic_reticulum] => 6'-beta-hydroxy simvastatin lactone [endoplasmic_reticulum] + H2O [endoplasmic_reticulum] + NADP+ [endoplasmic_reticulum]
   Genes: Cyp2c39

621. Oxidation of simvastatin to 6-beta-hydroxy simvastatin (6HSMVhep_EXP_13)
   H+ [endoplasmic_reticulum] + NADPH [endoplasmic_reticulum] + Oxygen [endoplasmic_reticulum] + 10.2836 prot_Q91W87 [cytoplasm] + simvastatin lactone form [endoplasmic_reticulum] => 6'-beta-hydroxy simvastatin lactone [endoplasmic_reticulum] + H2O [endoplasmic_reticulum] + NADP+ [endoplasmic_reticulum]
   Genes: Cyp2d22

622. Oxidation of simvastatin to 6-beta-hydroxy simvastatin (6HSMVhep_EXP_2)
   H+ [endoplasmic_reticulum] + NADPH [endoplasmic_reticulum] + Oxygen [endoplasmic_reticulum] + 0.526455 prot_Q3UW87 [cytoplasm] + simvastatin lactone form [endoplasmic_reticulum] => 6'-beta-hydroxy simvastatin lactone [endoplasmic_reticulum] + H2O [endoplasmic_reticulum] + NADP+ [endoplasmic_reticulum]
   Genes: Cyp3a13

623. Oxidation of simvastatin to 6-beta-hydroxy simvastatin (6HSMVhep_EXP_3)
   H+ [endoplasmic_reticulum] + NADPH [endoplasmic_reticulum] + Oxygen [endoplasmic_reticulum] + 0.357375 prot_Q2KHL4 [cytoplasm] + simvastatin lactone form [endoplasmic_reticulum] => 6'-beta-hydroxy simvastatin lactone [endoplasmic_reticulum] + H2O [endoplasmic_reticulum] + NADP+ [endoplasmic_reticulum]
   Genes: Cyp3a16

624. Oxidation of simvastatin to 6-beta-hydroxy simvastatin (6HSMVhep_EXP_4)
   H+ [endoplasmic_reticulum] + NADPH [endoplasmic_reticulum] + Oxygen [endoplasmic_reticulum] + 3.34191 prot_Q9EQW4 [cytoplasm] + simvastatin lactone form [endoplasmic_reticulum] => 6'-beta-hydroxy simvastatin lactone [endoplasmic_reticulum] + H2O [endoplasmic_reticulum] + NADP+ [endoplasmic_reticulum]
   Genes: Cyp3a44

625. Oxidation of simvastatin to 6-beta-hydroxy simvastatin (6HSMVhep_EXP_5)
   H+ [endoplasmic_reticulum] + NADPH [endoplasmic_reticulum] + Oxygen [endoplasmic_reticulum] + 0.304686 prot_Q3UEN8 [cytoplasm] + simvastatin lactone form [endoplasmic_reticulum] => 6'-beta-hydroxy simvastatin lactone [endoplasmic_reticulum] + H2O [endoplasmic_reticulum] + NADP+ [endoplasmic_reticulum]
   Genes: Cyp3a11

626. Oxidation of simvastatin to 6-beta-hydroxy simvastatin (6HSMVhep_EXP_6)
   H+ [endoplasmic_reticulum] + NADPH [endoplasmic_reticulum] + Oxygen [endoplasmic_reticulum] + 0.228801 prot_A0A0G2JE14 [cytoplasm] + simvastatin lactone form [endoplasmic_reticulum] => 6'-beta-hydroxy simvastatin lactone [endoplasmic_reticulum] + H2O [endoplasmic_reticulum] + NADP+ [endoplasmic_reticulum]
   Genes: Cyp3a59